Parageobacillus_toebii_MAG_03_testmultiplegenomes (TheMEMOLab/SalmonMicrobialGenomeAtlas_SMGA): beta-Alanine metabolism
Organism: Parageobacillus toebii
3 reactions and 5 genes.
The model file names no subsystems; reactions are grouped by the subsystem or pathway that their identifiers have in BiGG, VMH, KEGG or MetaCyc, so a group may be only a fragment of its pathway.

reaction | equation | compartment | EC | gene rule | PMID
R_rxn00346: L aspartate 1 carboxy lyase beta alanine forming | H+ + L-Aspartate → CO2 + Beta-Alanine | cytosol | 4.1.1.11, 4.1.1.15 | Parageobacillus_toebii_MAG_03__testmultiplegenomes.RAST.CDS.2793 | -
R_rxn00653: 3 aminopropanal NAD plus oxidoreductase | 2 H+ + Nicotinamide adenine dinucleotide - reduced + Beta-Alanine ⇌ H2O + Nicotinamide adenine dinucleotide + Beta-Aminopropion aldehyde | cytosol | 1.2.1.-, 1.2.1.19, 1.2.1.3 | Parageobacillus_toebii_MAG_03__testmultiplegenomes.RAST.CDS.1074 or Parageobacillus_toebii_MAG_03__testmultiplegenomes.RAST.CDS.1857 or Parageobacillus_toebii_MAG_03__testmultiplegenomes.RAST.CDS.80 | -
R_rxn01791: Pantoate beta alanine ligase AMP forming | ATP + Beta-Alanine + pant_R → 2 H+ + Diphosphate + AMP + pnto_R | cytosol | 6.3.2.1 | Parageobacillus_toebii_MAG_03__testmultiplegenomes.RAST.CDS.2792 | -

Genes: Parageobacillus_toebii_MAG_03__testmultiplegenomes.RAST.CDS.2793, Parageobacillus_toebii_MAG_03__testmultiplegenomes.RAST.CDS.1074, Parageobacillus_toebii_MAG_03__testmultiplegenomes.RAST.CDS.1857, Parageobacillus_toebii_MAG_03__testmultiplegenomes.RAST.CDS.80, Parageobacillus_toebii_MAG_03__testmultiplegenomes.RAST.CDS.2792